Cardiolipin Biosynthesis CL(a-13:0/i-17:0/a-15:0/a-13:0) (SMP0046905, PW047811)

Organism: Homo sapiens
Category: Disease

Description
Cardiolipin (CL) is an important component of the inner mitochondrial membrane where it constitutes about 20% of the total lipid composition. It is essential for the optimal function of numerous enzymes that are involved in mitochondrial energy metabolism. (Wikipedia) Cardiolipin biosynthesis occurs mainly in the mitochondria, but there also exists an alternative synthesis route for CDP-diacylglycerol that takes place in the endoplasmic reticulum. This second route may supplement this pathway. All membrane-localized enzymes are coloured dark green in the image. First, dihydroxyacetone phosphate (or glycerone phosphate) from glycolysis is used by the cytosolic enzyme glycerol-3-phosphate dehydrogenase [NAD(+)] to synthesize sn-glycerol 3-phosphate. Second, the mitochondrial outer membrane enzyme glycerol-3-phosphate acyltransferase esterifies an acyl-group to the sn-1 position of sn-glycerol 3-phosphate to form 1-acyl-sn-glycerol 3-phosphate (lysophosphatidic acid or LPA). Third, the enzyme 1-acyl-sn-glycerol-3-phosphate acyltransferase converts LPA into phosphatidic acid (PA or 1,2-diacyl-sn-glycerol 3-phosphate) by esterifying an acyl-group to the sn-2 position of the glycerol backbone. PA is then transferred to the inner mitochondrial membrane to continue cardiolipin synthesis. Fourth, magnesium-dependent phosphatidate cytidylyltransferase catalyzes the conversion of PA into CDP-diacylglycerol. Fifth, CDP-diacylglycerol--glycerol-3-phosphate 3-phosphatidyltransferase synthesizes phosphatidylglycerophosphate (PGP). Sixth, phosphatidylglycerophosphatase and protein-tyrosine phosphatase dephosphorylates PGP to form phosphatidylglycerol (PG). Last, cardiolipin synthase catalyzes the synthesis of cardiolipin by transferring a phosphatidyl group from a second CDP-diacylglycerol to PG. It requires a divalent metal cation cofactor. Newly synthesized cardiolipins undergo remodeling, a process carried out by the enzyme tafazzin. A mutated tafazzin gene disrupts this post-synthetic remodeling and causes Barth syndrome (BTHS), an X-linked human disease (PMID: 16973164). BTHS patients seem to lack acyl specificity and consequently, many potential cardiolipin species can exist (PMID: 16226238).

Proteins
Phosphatidate cytidylyltransferase 2 (CDS2, O95674); Cardiolipin synthase (CRLS1, Q9UJA2); CDP-diacylglycerol--glycerol-3-phosphate 3-phosphatidyltransferase, mitochondrial (PGS1, Q32NB8); Glycerol-3-phosphate acyltransferase 1, mitochondrial (GPAM, Q9HCL2); Glycerol-3-phosphate dehydrogenase [NAD(+)], cytoplasmic (GPD1, P21695); Phosphatidylglycerophosphatase and protein-tyrosine phosphatase 1 (PTPMT1, Q8WUK0); 1-acyl-sn-glycerol-3-phosphate acyltransferase epsilon (AGPAT5, Q9NUQ2)

Metabolites
Anteisotridecanoyl-CoA; CDP-DG(a-13:0/i-17:0); CDP-DG(a-15:0/a-13:0); CL(a-13:0/i-17:0/a-15:0/a-13:0); Coenzyme A; Cytidine monophosphate; Cytidine triphosphate; Dihydroxyacetone phosphate; Glycerol 3-phosphate; Hydrogen Ion; Isoheptadecanoyl-CoA; LPA(a-13:0/0:0); NAD; NADH; PA(a-13:0/i-17:0); PG(a-13:0/i-17:0); PGP(a-13:0/i-17:0); Phosphate; Pyrophosphate; Water

Reactions and transport
1. NADH + Dihydroxyacetone phosphate + Hydrogen Ion => NAD + Glycerol 3-phosphate; catalysed by Glycerol-3-phosphate dehydrogenase [NAD(+)], cytoplasmic (GPD1)
2. Anteisotridecanoyl-CoA + Glycerol 3-phosphate => Coenzyme A + LPA(a-13:0/0:0); catalysed by Glycerol-3-phosphate acyltransferase 1, mitochondrial (GPAM)
3. Isoheptadecanoyl-CoA + LPA(a-13:0/0:0) => Coenzyme A + PA(a-13:0/i-17:0); catalysed by 1-acyl-sn-glycerol-3-phosphate acyltransferase epsilon (AGPAT5)
4. Cytidine triphosphate + PA(a-13:0/i-17:0) => CDP-DG(a-13:0/i-17:0) + Pyrophosphate; catalysed by Phosphatidate cytidylyltransferase 2 (CDS2); EC 2.7.7.41
5. CDP-DG(a-13:0/i-17:0) + Glycerol 3-phosphate => Cytidine monophosphate + PGP(a-13:0/i-17:0); catalysed by CDP-diacylglycerol--glycerol-3-phosphate 3-phosphatidyltransferase, mitochondrial (PGS1); EC 2.7.8.5
6. Water + PGP(a-13:0/i-17:0) => Phosphate + PG(a-13:0/i-17:0); catalysed by Phosphatidylglycerophosphatase and protein-tyrosine phosphatase 1 (PTPMT1)
7. CDP-DG(a-15:0/a-13:0) + PG(a-13:0/i-17:0) => Cytidine monophosphate + CL(a-13:0/i-17:0/a-15:0/a-13:0); catalysed by Cardiolipin synthase (CRLS1)

Linked pathways
Glycolysis via Dihydroxyacetone phosphate

References
PMID 16678169, PMID 21173190, PMID 22409430, PMID 18238778, PMID 16460752, PMID 24549054, PMID 7772607, PMID 14702039, PMID 17974005